organ_specific_metabolic_network_Adipose_Aggregate (cfoguet/cobrafunctions): Reactions with no subsystem (part 2 of 4)
Organism: an organism or community that the file does not name
832 reactions and 757 genes.

- Coproporphyrinogen III + 2 Hydrogen Ion + Oxygen => 2 CO2 + 2 H2O + Protoporphyrinogen IX in the cytosol. Coproporphyrinogen Oxidase (O2 Required), encoded by 1371.
- 1.5 Oxygen + Protoporphyrinogen IX => 3 H2O + Protoporphyrin IX in the cytosol. Protoporphyrinogen Oxidase (Aerobic), no gene assigned.
- Dihydrofolic acid + Hydrogen Ion + NADPH => NADP + Tetrahydrofolic acid in the cytosol. Dihydrofolate Reductase, encoded by 1719.
- Formaldehyde + Tetrahydrofolic acid => H2O + "5,10-Methylene-THF" in the cytosol. Fldact, no gene assigned.
- L-Serine + Tetrahydrofolic acid <=> Glycine + H2O + "5,10-Methylene-THF" in the cytosol. "Glycine Hydroxymethyltransferase, Reversible", encoded by 6472 or 6470.
- Glycylproline + H2O <=> Glycine + L-Proline in the cytosol. Hydrolysis of Prolylglycine, encoded by 5184.
- NAD + L-Proline => 1-Pyrroline-5-Carboxylate + 2 Hydrogen Ion + NADH in the cytosol. L-ProlineNAD+ 5-Oxidoreductase, encoded by 58510.
- ATP + Flavin Mononucleotide + Hydrogen Ion => FAD + Pyrophosphate in the cytosol. FMN Adenylyltransferase, encoded by 80308 or 80308.
- Glucose 1-phosphate + Hydrogen Ion + Uridine triphosphate <=> Pyrophosphate + Uridine diphosphate glucose in the cytosol. UTP-Glucose-1-Phosphate Uridylyltransferase, encoded by 7360 or 7360.
- 8 Uridine diphosphate glucose => "Primed Glycogenin (Glycogenin-8[1,4-Glc])" + 8 Hydrogen Ion + 8 Uridine 5'-diphosphate in the cytosol. Glycogenin Self-Glucosylation, encoded by (8908 and 2998) or (2998 and 2992) or (2997 and 2992) or (8908 and 2997).
- "Primed Glycogenin (Glycogenin-8[1,4-Glc])" + 3 Uridine diphosphate glucose => "Glycogen, Structure 1 (Glycogenin-11[1,4-Glc])" + 3 Hydrogen Ion + 3 Uridine 5'-diphosphate in the cytosol. Glycogen Synthase (Ggn -> Glygn1), encoded by (8908 and 2997) or (2998 and 2992) or (2997 and 2992) or (8908 and 2998).
- "Glycogen, Structure 1 (Glycogenin-11[1,4-Glc])" => "Glycogen, Structure 2 (Glycogenin-1,6-{7[1,4-Glc], 4[1,4-Glc]})" in the cytosol. "1, 4-Alpha-Glucan Branching Enzyme (Glygn1 -> Glygn2)", encoded by 2632.
- "Glycogen, Structure 2 (Glycogenin-1,6-{7[1,4-Glc], 4[1,4-Glc]})" + 3 Phosphate => "Phosphorylase-Limit Dextrin (Glycogenin-1,6{4[1,4-Glc], 4[1,4-Glc]})" + 3 Glucose 1-phosphate in the cytosol. Glycogen Phosphorylase (Glygn2 -> Dxtrn), encoded by 5834 or 5837 or 5836.
- "Phosphorylase-Limit Dextrin (Glycogenin-1,6{4[1,4-Glc], 4[1,4-Glc]})" + H2O => D-Glucose + "Glycogen, Structure 3 (Glycogenin-7[1,4-Glc])" in the cytosol. Glycogen Debranching Enzyme, encoded by 178 or 178 or 178 or 178 or 178 or 178.
- D-Glucose + Inosine triphosphate => Glucose 6-phosphate + Hydrogen Ion + IDP in the cytosol. Hexokinase, encoded by 2645 or 3098 or 3099 or 3101.
- Glucose 6-phosphate <=> Fructose 6-phosphate in the cytosol. Glucose-6-Phosphate Isomerase, encoded by 5740.
- ATP + Fructose 6-phosphate => ADP + "D-Fructose 2,6-bisphosphate" + Hydrogen Ion in the cytosol. 6-Phosphofructo-2-Kinase, encoded by 5210 or 5207 or 5209 or 5208.
- "D-Fructose 2,6-bisphosphate" + H2O => Fructose 6-phosphate + Phosphate in the cytosol. "Fructose-2, 6-Bisphosphate 2-Phosphatase", encoded by 2203 or 5210 or 5207 or 5209 or 5208 or 8789.
- Fructose 6-phosphate + L-Glutamine => Glucosamine 6-phosphate + L-Glutamic acid in the cytosol. Glutamine-Fructose-6-Phosphate Transaminase, encoded by 2673 or 9945.
- Oxoglutaric acid + L-Isoleucine <=> 3-Methyl-2-Oxovaleric Acid + L-Glutamic acid in the cytosol. Isoleucine Transaminase, encoded by 587.
- 3-Methyl-2-Oxovaleric Acid + Hydrogen Ion + NADH <=> 2-Hydroxy-3-Methyl-Valerate + NAD in the cytosol. Formation of 2-Hydroxy-3-Methyl-Valerate, encoded by (3945 and 3939) or 160287 or 3948 or 3939 or 3948 or 55293 or 3945 or 92483.
- Oxoglutaric acid + L-Valine <=> alpha-Ketoisovaleric acid + L-Glutamic acid in the cytosol. Valine Transaminase, encoded by 587.
- alpha-Ketoisovaleric acid + Hydrogen Ion + NADH <=> 2-Hydroxy-Isovalerate + NAD in the cytosol. Formation of 2-Hydroxy-Isovalerate, encoded by (3945 and 3939) or 160287 or 3948 or 3939 or 3948 or 55293 or 3945 or 92483.
- Mannose 6-phosphate <=> Fructose 6-phosphate in the cytosol. Mannose-6-Phosphate Isomerase, encoded by 4351.
- Glyceraldehyde 3-Phosphate + D-Sedoheptulose 7-phosphate <=> D-Erythrose 4-phosphate + Fructose 6-phosphate in the cytosol. Transaldolase, encoded by 6888.
- D-Erythrose 4-phosphate + Xylulose 5-phosphate <=> Fructose 6-phosphate + Glyceraldehyde 3-Phosphate in the cytosol. Transketolase, encoded by 7086 or 84076 or 8277.
- ATP + Fructose 6-phosphate => ADP + "Fructose 1,6-bisphosphate" + Hydrogen Ion in the cytosol. Phosphofructokinase, encoded by 5210 or 5207 or 5209 or 5208.
- "Fructose 1,6-bisphosphate" + H2O => Fructose 6-phosphate + Phosphate in the cytosol. Fructose-Bisphosphatase, encoded by 2203 or 5210 or 5207 or 5209 or 5208 or 8789.
- CO2 + H2O <=> Hydrogen Ion + Hydrogen carbonate in the cytosol. Carboxylic Acid Dissociation, encoded by 763 or 11238.
- Hydrogen Ion + Orotidylic acid => CO2 + Uridine 5'-monophosphate in the cytosol. Orotidine-5'-Phosphate Decarboxylase, encoded by 7372.
- ATP + Uridine 5'-monophosphate <=> ADP + Uridine 5'-diphosphate in the cytosol. UMP Kinase, encoded by 51727.
- ATP + Uridine 5'-diphosphate <=> ADP + Uridine triphosphate in the cytosol. Nucleoside-Diphosphate Kinase (ATP:UDP), encoded by (4831 and 4830) or (4830 and 4831).
- ATP + Ammonia + Uridine triphosphate => ADP + Cytidine triphosphate + 2 Hydrogen Ion + Phosphate in the cytosol. CTP Synthase (NH3), encoded by 1503 or 56474.
- 4-Phosphopantothenoylcysteine + Hydrogen Ion => CO2 + Pantetheine 4'-phosphate in the cytosol. Phosphopantothenoylcysteine Decarboxylase, encoded by 60490.
- ATP + Hydrogen Ion + Pantetheine 4'-phosphate => Dephospho-CoA + Pyrophosphate in the cytosol. Phosphopantetheine Adenylyltransferase (Ec 2.7.7.3), no gene assigned.
- ATP + Dephospho-CoA => ADP + CoA + Hydrogen Ion in the cytosol. Dephospho Coenzyme A Kinase, encoded by 80347.
- 2 Hydrogen Ion + 2 Superoxide => Hydrogen peroxide + Oxygen in the cytosol. Superoxide Dismutase, encoded by 6649.
- 4 Hydrogen Ion + Uroporphyrinogen III => 4 CO2 + Coproporphyrinogen III in the cytosol. Uroporphyrinogen Decarboxylase (Uroporphyrinogen Iii), encoded by 7389.
- Methanol + NAD <=> Formaldehyde + Hydrogen Ion + NADH in the cytosol. Alcohol Dehydrogenase (Methanol), encoded by 124 or 131 or 130 or (125 and 124) or (125 and 126) or 128 or 127 or (126 and 124) or 125 or 137872 or 284273 or 126 or 284273.
- Hydrogen Ion + Ornithine => CO2 + Putrescine in the cytosol. Ornithine Decarboxylase, encoded by 4953.
- S-Adenosylmethioninamine + Putrescine => 5'-Methylthioadenosine + Hydrogen Ion + Spermidine in the cytosol. Spermidine Synthase, encoded by 6723.
- "2,3-Dihydro-1H-Indole-5,6-Dione" + Hydrogen Ion + NADH => Leukoaminochrome + NAD in the cytosol. Dt-Diaphorase: NAD Quinone Oxireductase, encoded by 1728.
- Leukoaminochrome + Oxygen => "2,3-Dihydro-1H-Indole-5,6-Dione" + Hydrogen peroxide in the cytosol. Leukoaminochrome Autoxidation, no gene assigned.
- Hydrogen Ion + NADPH + Prostaglandin D2 <=> NADP + Prostaglandin F2a in the cytosol. " (5Z, 13E)- (15S)-9Alpha, 11Alpha, 15-Trihydroxyprosta-5, 13-Dienoate:NADP+ 11-Oxidoreductase", encoded by 8644.
- 7-Dehydrocholesterol + Hydrogen Ion + NADPH => Cholesterol + NADP in the cytosol. Cholesterol:NADP+ Delta7-Oxidoreductase, encoded by 1717.
- Cholesterol + Hydrogen Ion + NADPH + Oxygen => H2O + NADP + 27-Hydroxycholesterol in the cytosol. Cholesterol 25-Hydroxylase, encoded by 9023.
- Hydrogen Ion + NADPH + Oxygen + 27-Hydroxycholesterol => H2O + NADP + "7-a,27-Dihydroxycholesterol" in the cytosol. RE1803C, no gene assigned.
- Androstanedione + Hydrogen Ion + NADPH => Androsterone + NADP in the cytosol. 3 (Or 17)Alpha-Hydroxysteroid Dehydrogenase, encoded by 1646 or 1645 or 8644 or 1109.
- 4-Hydroxyphenylpyruvic acid + Hydrogen Ion + NADH => Hydroxyphenyllactic acid + NAD in the cytosol. (R)-4-Hydroxyphenyllactate Dehydrogenase, no gene assigned.
- Dihydrouracil + NADP <=> Hydrogen Ion + NADPH + Uracil in the cytosol. Dihydrouracil Dehydrogenase (NADP), encoded by 1806.
- 4-Hydroxyproline + NADP <=> Pyrroline hydroxycarboxylic acid + 2 Hydrogen Ion + NADPH in the cytosol. Trans-4-Hydroxy-L-Proline:NADP+ 5-Oxidoreductase, encoded by 29920 or 5831.
- Deoxyuridine triphosphate + Uridine <=> dUDP + Hydrogen Ion + Uridine 5'-monophosphate in the cytosol. DUTP:Uridine 5-Phosphotransferase, encoded by 83549 or 7371 or 54963.
- dUDP + H2O => dUMP + Hydrogen Ion + Phosphate in the cytosol. Nucleoside-Diphosphatase (dUDP), encoded by 1841.
- ATP + dUMP <=> ADP + dUDP in the cytosol. ATP:dUMP Phosphotransferase, no gene assigned.
- ATP + dUDP <=> ADP + Deoxyuridine triphosphate in the cytosol. Nucleoside-Diphosphate Kinase (ATP:dUDP), encoded by 4833 or 10201.
- dUMP + "5,10-Methylene-THF" => Dihydrofolic acid + 5-Thymidylic acid in the cytosol. Thymidylate Synthase, encoded by 7298.
- ATP + 5-Thymidylic acid => ADP + dTDP in the cytosol. DTMP Kinase, encoded by 1841.
- ATP + dTDP <=> ADP + Thymidine 5'-triphosphate in the cytosol. Nucleoside-Diphosphate Kinase (ATP:dTDP), encoded by 4833.
- 5-Thymidylic acid + H2O => Phosphate + Thymidine in the cytosol. 5'-Nucleotidase (dTMP), encoded by 56953.
- ATP + Thymidine => ADP + 5-Thymidylic acid + Hydrogen Ion in the cytosol. Thymidine Kinase (ATP:Thymidine), encoded by 7084.
- D-galactopyranose 1-phosphate + Hydrogen Ion + Uridine triphosphate <=> Pyrophosphate + Uridine diphosphategalactose in the cytosol. Galactose-1-Phosphate Uridylyltransferase, encoded by 126792.
- Galactosyl Glucosyl Ceramide + Uridine diphosphategalactose => Hydrogen Ion + Trihexosylceramide (d18:1/12:0) + Uridine 5'-diphosphate in the cytosol. Lactosylceramide 4-Alpha-Galactosyltransferase, encoded by 53947.
- 5-Methyltetrahydrofolic acid + NAD <=> 2 Hydrogen Ion + "5,10-Methylene-THF" + NADH in the cytosol. 5-Methyltetrahydrofolate:NAD+ Oxidoreductase / Ec:1.5.1.20, encoded by 4524.
- 4-Hydroxyproline + Hydrogen Ion + Oxygen => Pyrroline hydroxycarboxylic acid + 2 H2O in the cytosol. HMR_4782, no gene assigned.
- Hydrogen Ion + Melatonin + NADPH + Oxygen => 6-Hydroxymelatonin + H2O + NADP in the cytosol. Melatonin:NADP Oxidoreductase, encoded by 1557 or 1543 or 1545 or 1544.
- H2O + Melatonin <=> 6-Hydroxymelatonin + 2 Hydrogen Ion in the cytosol. RE2426C, no gene assigned.
- Hydrogen Ion + NADH + "7a,12a-Dihydroxy-5b-cholestan-3-one" => NAD + "5-b-Cholestane-3a ,7a ,12a-triol" in the cytosol. "Aldo-Keto Reductase Family 1, Member C4 (Chlordecone Reductase", encoded by 1109.
- NADP + "5-b-Cholestane-3a ,7a ,12a-triol" <=> Hydrogen Ion + NADPH + "7a,12a-Dihydroxy-5b-cholestan-3-one" in the cytosol. "3Alpha, 7Alpha, 12Alpha-Trihydroxy-5Beta-Cholestane:NADP+ Oxidoreductase (B-Specific)", encoded by 1109.
- Guanosine triphosphate + Hydrogen Ion + D-Mannose 1-phosphate => Guanosine diphosphate mannose + Pyrophosphate in the cytosol. GTP:Alpha-D-Mannose-1-Phosphate Guanylyltransferase, encoded by 29926 or 29925.
- Acetyl-CoA + 9 Hydrogen Ion + 3 Malonyl-CoA + 6 NADPH => 3 CO2 + 3 CoA + 3 H2O + 6 NADP + Octanoyl-CoA in the cytosol. Adipocytes_FAS80COA_L, encoded by 2194.
- "5,10-Methylene-THF" + NADP <=> "5,10-Methenyltetrahydrofolic acid" + NADPH in the cytosol. Methylenetetrahydrofolate Dehydrogenase (NADP), encoded by 10797.
- "5,10-Methylene-THF" + NAD <=> "5,10-Methenyltetrahydrofolic acid" + NADH in the cytosol. Methylenetetrahydrofolate Dehydrogenase (NAD), encoded by 10797.
- Reduced Thioredoxin + Uridine 5'-diphosphate => dUDP + H2O + Oxidized Thioredoxin in the cytosol. Ribonucleoside-Diphosphate Reductase (UDP), encoded by (6240 and 6241) or 50484.
- N-Acylsphingosine + Uridine diphosphategalactose => Galactosylceramide (d18:1/16:0) + Hydrogen Ion + Uridine 5'-diphosphate in the cytosol. N-Acylsphingosine Galactosyltransferase, no gene assigned.
- Uridine diphosphate glucose <=> Uridine diphosphategalactose in the cytosol. UDPglucose 4-Epimerase, encoded by 2582 or 2582.
- Phosphate + Uridine <=> Ribose 1-phosphate + Uracil in the cytosol. Pyrimidine-Nucleoside Phosphorylase (Uracil), encoded by 7378 or 151531 or 7378.
- S-Adenosylmethioninamine + Spermidine => 5'-Methylthioadenosine + Hydrogen Ion + Spermine in the cytosol. Spermine Synthase, encoded by 6611 or 6723.
- ATP + L-Glutamine + H2O + Uridine triphosphate => ADP + Cytidine triphosphate + L-Glutamic acid + 2 Hydrogen Ion + Phosphate in the cytosol. CTP Synthase (Glutamine), encoded by 1503 or 56474.
- 2 ATP + L-Glutamine + H2O + Hydrogen carbonate => 2 ADP + Carbamoyl phosphate + L-Glutamic acid + 2 Hydrogen Ion + Phosphate in the cytosol. Carbamoyl-Phosphate Synthase (Glutamine-Hydrolysing), encoded by 1373 or 1373.
- Acetyl-CoA + ATP + Hydrogen carbonate => ADP + Hydrogen Ion + Malonyl-CoA + Phosphate in the cytosol. Acetyl Coenzyme A Carboxylase, encoded by 32.
- Glucose 1-phosphate <=> Glucose 6-phosphate in the cytosol. Phosphoglucomutase, encoded by 5236 or 55276.
- ATP + IDP <=> ADP + Inosine triphosphate in the cytosol. Nucleoside-Diphosphate Kinase (ATP:IDP), encoded by (4831 and 4830) or (4830 and 4831).
- D-Fructose + Inosine triphosphate => Fructose 6-phosphate + Hydrogen Ion + IDP in the cytosol. Hexokinase, encoded by 3098 or 3099 or 3101.
- Glucosamine + Inosine triphosphate => Glucosamine 6-phosphate + Hydrogen Ion + IDP in the cytosol. Hexokinase, encoded by 3098 or 3099 or 3101.
- Inosine triphosphate + Uridine => Hydrogen Ion + IDP + Uridine 5'-monophosphate in the cytosol. Urik3, no gene assigned.
- ATP + D-Glucose => ADP + Glucose 6-phosphate + Hydrogen Ion in the cytosol. Hexokinase (D-Glucose:ATP), encoded by 2645 or 3099 or 3098 or 2645 or 80201 or 3098 or 2645 or 3098 or 3098 or 3101 or 3098.
- "Glycogen, Structure 3 (Glycogenin-7[1,4-Glc])" + 7 H2O => 7 D-Glucose in the cytosol. Glycogen Phosphorylase (Amyls -> Glc-D), encoded by 5834 or 5836 or 5837.
- H2O + Uridine diphosphate glucose => Glucose 1-phosphate + 2 Hydrogen Ion + Uridine 5'-monophosphate in the cytosol. UDPglucose Pyrophosphohydrolase, encoded by 5167 or 5169 or 5168.
- N-Acylsphingosine + Uridine diphosphate glucose => D-Glucosyl-N-Acylsphingosine + Hydrogen Ion + Uridine 5'-diphosphate in the cytosol. Ceramide Glucosyltransferase, encoded by 7357.
- D-Glucosyl-N-Acylsphingosine + H2O => N-Acylsphingosine + D-Glucose in the cytosol. Glucosylceramidase, encoded by 2629 or 2629 or 2629 or 2629 or 2629.
- ATP + CoA + Alpha-Linolenic acid => AMP + Alpha-Linolenoyl-CoA + Pyrophosphate in the cytosol. Fatty-Acid- Coenzyme A Ligase, encoded by 2180.
- ATP + CoA + 0.166 Palmitic acid + 0.166 Palmitoleic acid + 0.166 Stearic acid + 0.333 Oleic acid + 0.166 Myristic acid => AMP + 0.166 Palmitoleyl CoA + 0.333 Oleoyl-CoA + 0.166 Palmityl-CoA + Pyrophosphate + 0.166 Stearoyl-CoA + 0.166 Tetradecanoyl-CoA in the cytosol. R Group Phosphotase 3, no gene assigned.
- ATP + CoA + Stearic acid => AMP + Pyrophosphate + Stearoyl-CoA in the cytosol. C180 Fatty Acid Activation, encoded by 2181 or 51703 or 2181 or 2180.
- 0.166 Palmitic acid [cytosol] + 0.166 Palmitoleic acid [cytosol] + 0.166 Stearic acid [cytosol] + 0.333 Oleic acid [cytosol] + 0.166 Myristic acid [cytosol] <=> 0.166 Adipocytes_hdca [compartment l] + 0.166 Adipocytes_hdcea [compartment l] + 0.166 Adipocytes_ocdca [compartment l] + 0.333 Adipocytes_ocdcea [compartment l] + 0.166 Adipocytes_ttdca [compartment l]. Fatty Acid Intracellular Transport, no gene assigned.
- 0.166 Palmitic acid [cytosol] + 0.166 Palmitoleic acid [cytosol] + 0.166 Stearic acid [cytosol] + 0.333 Oleic acid [cytosol] + 0.166 Myristic acid [cytosol] <=> 0.166 Adipocytes_hdca [endoplasmic reticulum] + 0.166 Adipocytes_hdcea [endoplasmic reticulum] + 0.166 Adipocytes_ocdca [endoplasmic reticulum] + 0.333 Adipocytes_ocdcea [endoplasmic reticulum] + 0.166 Adipocytes_ttdca [endoplasmic reticulum]. Fatty Acid Intracellular Transport, no gene assigned.
- ATP + CoA + 0.166 Palmitic acid + 0.166 Palmitoleic acid + 0.166 Stearic acid + 0.333 Oleic acid + 0.166 Myristic acid => AMP + 0.166 Palmitoleyl CoA + 0.333 Oleoyl-CoA + 0.166 Palmityl-CoA + Pyrophosphate + 0.166 Stearoyl-CoA + 0.166 Tetradecanoyl-CoA in the cytosol. R Group Phosphotase 2, no gene assigned.
- Acetaldehyde + H2O + NADP => Acetic acid + 2 Hydrogen Ion + NADPH in the cytosol. "Aldehyde Dehydrogenase (Acetaldehyde, NADP)", encoded by 223 or 221 or 218 or 8854 or 8854 or 222 or 8854 or 224 or 219.
- Anandamide + H2O <=> Arachidonic acid + Ethanolamine in the cytosol. RE1978C, no gene assigned.
- Phosphatidylcholine + L-Serine <=> Choline + Phosphatidylserine in the cytosol. Phosphatidylserine Synthase Homo Sapiens, encoded by 9791.
- ATP + Choline => ADP + Phosphorylcholine + Hydrogen Ion in the cytosol. Choline Kinase, encoded by 1120 or 1119 or 1120 or 1119.
- H2O + Phosphatidylserine => Hydrogen Ion + Phosphatidate + L-Serine in the cytosol. Phospholipase D, encoded by 5338.
- Homocysteine + L-Serine => L-Cystathionine + H2O in the cytosol. Cystathionine Beta-Synthase, encoded by 6519 and 11136.
- L-Cystathionine + H2O => 2-Ketobutyric acid + L-Cysteine + Ammonia in the cytosol. Cystathionine G-Lyase, encoded by 23657 and 6520.
- L-Cysteine + Oxygen => 3-Sulfinoalanine + 2 Hydrogen Ion in the cytosol. Cysteine Oxidase, encoded by 1036.
- D-4'-Phosphopantothenate + ATP + L-Cysteine => 4-Phosphopantothenoylcysteine + AMP + Hydrogen Ion + Pyrophosphate in the cytosol. Phosphopantothenate-Cysteine Ligase, encoded by 79717.
- ATP + H2O + L-Methionine => S-Adenosylmethionine + Phosphate + Pyrophosphate in the cytosol. Methionine Adenosyltransferase, encoded by 4143 or (27430 and 4144) or (27430 and 4144).
- ATP + CoA + Oleic acid => AMP + Oleoyl-CoA + Pyrophosphate in the cytosol. C181 Fatty Acid Activation, encoded by 2180 or 2181 or 2181 or 2182 or 81616.
- Prostaglandin H2 <=> Prostaglandin D2 in the cytosol. Prostaglandin-H2 D-Isomerase [Precursor], encoded by 5730 or 27306.
- Guanosine triphosphate + Oxalacetic acid => CO2 + Guanosine diphosphate + Phosphoenolpyruvic acid in the cytosol. Phosphoenolpyruvate Carboxykinase (GTP), encoded by 5105.
- Guanosine diphosphate + Reduced Thioredoxin => dGDP + H2O + Oxidized Thioredoxin in the cytosol. Ribonucleoside-Diphosphate Reductase (GDP), encoded by (6240 and 6241) or 50484.
- 2-Phospho-D-glyceric acid <=> H2O + Phosphoenolpyruvic acid in the cytosol. Enolase, encoded by 2023 or 2027 or 2027 or 2026.
- L-Aspartic acid + Guanosine triphosphate + Inosinic acid => Adenylsuccinic acid + Guanosine diphosphate + 2 Hydrogen Ion + Phosphate in the cytosol. Adenylosuccinate Synthase, encoded by 159 or 122622 or 122622.
- Adenylsuccinic acid => AMP + Fumaric acid in the cytosol. Adenylosuccinate Lyase, encoded by 158 or 158.
- Argininosuccinic acid <=> L-Arginine + Fumaric acid in the cytosol. Argininosuccinate Lyase, encoded by 435.
- Acetyl-CoA + H2O => Acetic acid + CoA + Hydrogen Ion in the cytosol. Acetyl Coenzyme A Hydrolase, encoded by 134526.
- Acetoacetyl-CoA + Acetyl-CoA + H2O => CoA + Hydrogen Ion + 3-Hydroxy-3-methylglutaryl-CoA in the cytosol. Hydroxymethylglutaryl Coenzyme A Synthase (Ir), encoded by 3157 or 3157.
- Acetyl-CoA + LysoPC(O-18:0) => CoA + PC(18:1(9Z)e/2:0) in the cytosol. Alkyl Glycerol Phosphocholine Acetyl Transferase, no gene assigned.
- H2O + PC(18:1(9Z)e/2:0) => Acetic acid + LysoPC(O-18:0) + Hydrogen Ion in the cytosol. Platelet-Activating Factor Acetylhydrolase, encoded by 5051 or (5049 and 5050) or (5049 and 5050 and 5048).
- 2 Acetyl-CoA <=> Acetoacetyl-CoA + CoA in the cytosol. Acetyl Coenzyme A C-Acetyltransferase, encoded by (3030 and 3032) or 38.
- ATP + L-Glutamine + H2O + Xanthylic acid => AMP + L-Glutamic acid + Guanosine monophosphate + 2 Hydrogen Ion + Pyrophosphate in the cytosol. GMP Synthase, encoded by 8833.
- L-Glutamine + H2O + Phosphoribosyl pyrophosphate => L-Glutamic acid + Pyrophosphate + 5-Phosphoribosylamine in the cytosol. Glutamine Phosphoribosyldiphosphate Amidotransferase, encoded by 5471.
- ATP + 5'-Phosphoribosyl-N-formylglycinamide + L-Glutamine + H2O => ADP + Phosphoribosylformylglycineamidine + L-Glutamic acid + Hydrogen Ion + Phosphate in the cytosol. Phosphoribosylformylglycinamidine Synthase, encoded by 5198.
- H2O + Phosphoserine => Phosphate + L-Serine in the cytosol. Phosphoserine Phosphatase (L-Serine), encoded by 8781 or 5723.
- 2-Phospho-D-glyceric acid <=> (2R)-2-Hydroxy-3-(phosphonatooxy)propanoate in the cytosol. Phosphoglycerate Mutase, encoded by 669 or 5223 or 5224 or 5224 or 669.
- ATP + D-Sedoheptulose 7-phosphate => "Sedoheptulose 1,7-bisphosphate" + ADP + Hydrogen Ion in the cytosol. ATP:Sedoheptulose 7-Phosphate 1-Phosphotransferase, encoded by 5211.
- D-Ribose 5-phosphate <=> D-Ribulose 5-phosphate in the cytosol. Ribose-5-Phosphate Isomerase, encoded by 22934.
- 3 6-Phosphonoglucono-D-lactone + 3 H2O => 3 6-Phosphogluconic acid + 3 Hydrogen Ion in the cytosol. 6-Phosphogluconolactonase, encoded by 25796.
- dCMP + dCTP <=> 2 dCDP in the cytosol. "Cytidylate Kinase (dCMP, dCTP)", encoded by 51727.
- Adenosine + ATP => ADP + AMP + Hydrogen Ion in the cytosol. Adenosine Kinase, no gene assigned.
- Gt1B + H2O => N-Acetylneuraminic acid + Gd1B in the cytosol. "Sialidase, Cytosol (Neu2)", encoded by 4759.
- ATP + Diglyceride => ADP + Hydrogen Ion + Phosphatidate in the cytosol. Diacylglycerol Phosphate Kinase (Homo Sapiens), encoded by 9162 or 1607 or 8525 or 160851 or 1608 or 1607 or 8525 or 8527 or 1606 or 160851 or 8526 or 8525 or 1607 or 8527 or 1609.
- Diglyceride + H2O => Hydrogen Ion + 0.166 Palmitic acid + 0.166 Palmitoleic acid + Monoacylglycerol 2 + 0.166 Stearic acid + 0.333 Oleic acid + 0.166 Myristic acid in the cytosol. Lipase, encoded by 4023 or 1056.
- ATP + CoA + Palmitic acid => AMP + Palmityl-CoA + Pyrophosphate in the cytosol. C160 Fatty Acid Activation, encoded by 2181 or 51703 or 2180 or 2181 or 2182 or 81616.
- ATP + CoA + Palmitoleic acid => AMP + Palmitoleyl CoA + Pyrophosphate in the cytosol. Fatty-Acid- Coenzyme A Ligase (Hexadecenoate), encoded by 2180 or 81616.
- H2O + Monoacylglycerol 2 => Glycerol + Hydrogen Ion + 0.166 Palmitic acid + 0.166 Palmitoleic acid + 0.166 Stearic acid + 0.333 Oleic acid + 0.166 Myristic acid in the cytosol. Lipase, encoded by 11343 or 11343.
- ATP + Glycerol => ADP + Glycerol 3-phosphate + Hydrogen Ion in the cytosol. Glycerol Kinase, encoded by 2710 or 2712 or 2710 or 2713.
- Cytidine-5'-Diphosphate-Diacylglycerol + Glycerol 3-phosphate => Cytidine monophosphate + Hydrogen Ion + Phosphatidyl Glycerol Phosphate in the cytosol. Phosphatidyl-CMP: Glycerophosphate Phosphatidyltransferase, encoded by 9489.
- ATP + CoA + Myristic acid => AMP + Pyrophosphate + Tetradecanoyl-CoA in the cytosol. Fatty-Acid- Coenzyme A Ligase (Tetradecanoate), encoded by 2181.
- H2O + Sphingomyelin => Phosphorylcholine + N-Acylsphingosine + Hydrogen Ion in the cytosol. Sphingomyelin Phosphodiesterase, encoded by 55512 or 6610 or 55627 or 6609 or 339221.
- Aminoacetone + H2O + Oxygen => Hydrogen peroxide + Pyruvaldehyde + Ammonia in the cytosol. Aminoacetone:Oxygen Oxidoreductase (Deaminating) (Flavin-Containing), encoded by 8639.
- N-Acetyl-D-glucosamine + ATP => N-Acetyl-D-Glucosamine 6-Phosphate + ADP + Hydrogen Ion in the cytosol. N-Acetylglucosamine Kinase, encoded by 55577.
- Acetylcholine + H2O => Acetic acid + Choline + Hydrogen Ion in the extracellular space. Acetylcholinesterase, encoded by 43 or 43.
- 2 Hydrogen Ion + 2 Superoxide => Hydrogen peroxide + Oxygen in the extracellular space. "Superoxide Dismutase, Extracellular", encoded by 6649.
- Hydrogen Ion + Hydrogen carbonate <=> CO2 + H2O in the extracellular space. Carbonic Acid Hydro-Lyase, encoded by 771 or 760 or 768 or 23632 or 765 or 759 or 762 or 766 or 767 or 377677.
- CDP + H2O <=> Cytidine monophosphate + Hydrogen Ion + Phosphate in the extracellular space. CDP Diphosphohydrolase, encoded by 953 or 956 or 377841.
- dTDP + H2O <=> 5-Thymidylic acid + Hydrogen Ion + Phosphate in the extracellular space. DTDP Diphosphohydrolase, encoded by 953 or 956 or 377841.
- Thymidine 5'-triphosphate + H2O <=> dTDP + Hydrogen Ion + Phosphate in the extracellular space. DTTP Nucleotidohydrolase, encoded by 953 or 956 or 377841.
- ATP + Citric acid + CoA => Acetyl-CoA + ADP + Oxalacetic acid + Phosphate in the cytosol. ATP-Citrate Lyase, encoded by 47 or 47.
- AMP + ATP <=> 2 ADP in the mitochondrion. "Adenylate Kinase, Mitochondrial", encoded by 205 or 205 or 204 or 204 or 204 or 205.
- ATP => Cyclic AMP + Pyrophosphate in the cytosol. Adenylate Cyclase, encoded by 112 or 55811 or 109 or 112 or 114 or 108 or 113 or 107 or 196883 or 115 or 111.
- Cyclic AMP + H2O => AMP + Hydrogen Ion in the cytosol. "3', 5'-Cyclic-Nucleotide Phosphodiesterase", encoded by 5139 or 5142 or 5151 or 5153 or 5150 or 5143 or 5150 or 5137 or 5144 or 5136 or 5140 or 5151 or 10846 or 5151 or 5140 or 5141 or 5138 or 5136 or 5151 or 5151 or 27115 or 50940 or 8622.
- Ocosatetraenoylcarnitine + CoA <=> Adrenyl coenzyme A + L-Carnitine in the mitochondrion. Carnitine Transferase, encoded by 1376.
- Adrenyl coenzyme A + CoA + FAD + H2O + NAD => Acetyl-CoA + Arachidonyl-CoA + FADH + Hydrogen Ion + NADH in the mitochondrion. Beta Oxidation of Long Chain Fatty Acid, encoded by 34 or 35.
- 2-Methylacetoacetyl-CoA + CoA <=> Acetyl-CoA + Propionyl-CoA in the mitochondrion. "Acetyl Coenzyme A C-Acetyltransferase, Mitochondrial", encoded by 38 or 3032 or 10449.
- 2 Acetyl-CoA => Acetoacetyl-CoA + CoA in the mitochondrion. "Acetyl Coenzyme A C-Acetyltransferase, Mitochondrial", encoded by (3030 and 3032) or 38.
- Acetoacetyl-CoA + Acetyl-CoA + H2O => CoA + Hydrogen Ion + 3-Hydroxy-3-methylglutaryl-CoA in the mitochondrion. Hydroxymethylglutaryl Coenzyme A Synthase (Ir), encoded by 3158.
- 4-Hydroxyphenylpyruvic acid + Hydrogen Ion + NADH => Hydroxyphenyllactic acid + NAD in the mitochondrion. 3- (4-Hydroxyphenyl-)Lactate Formation, no gene assigned.
- Hydroxyphenyllactic acid => 4-Hydroxycinnamic acid + H2O in the mitochondrion. 4-Hydroxycinnamate Formation, no gene assigned.
- 4-Hydroxycinnamic acid + ATP + CoA => AMP + P-Coumaroyl Coenzyme A + Pyrophosphate in the mitochondrion. P-Coumaroyl Coenzyme A Formation, no gene assigned.
- CoA + P-Coumaroyl Coenzyme A + H2O + NAD => 4-hydroxybenzoyl-CoA + Acetyl-CoA + Hydrogen Ion + NADH in the mitochondrion. 4-Hydroxybenzoyl Coenzyme A Formation, no gene assigned.
- 4-hydroxybenzoyl-CoA + H2O => 4-Hydroxybenzoic acid + CoA + Hydrogen Ion in the mitochondrion. 4-Hydroxybenzoate Formation, no gene assigned.
- 4-Hydroxybenzoic acid + All Trans Decaprenyl Diphosphate => 3-Decaprenyl-4-Hydroxybenzoate + Pyrophosphate in the mitochondrion. Hydroxybenzoate Decaprenyltransferase, encoded by 27235.
- 3-Decaprenyl-4-Hydroxybenzoate + Hydrogen Ion + NADH + Oxygen => "3,4-dihydroxy-5-all-trans-decaprenylbenzoate" + H2O + NAD in the mitochondrion. Hydroxylation of 3-Decaprenyl-4-Hydroxybenzoate (NADH), no gene assigned.
- "3,4-dihydroxy-5-all-trans-decaprenylbenzoate" + S-Adenosylmethionine => 3-methoxy-4-hydroxy-5-all-trans-decaprenylbenzoate + S-Adenosylhomocysteine + Hydrogen Ion in the mitochondrion. Dihydroxydecaprenylbenzoate Methyltransferase, encoded by 51805.
- 3-methoxy-4-hydroxy-5-all-trans-decaprenylbenzoate + Hydrogen Ion => 2-Decaprenyl-6-methoxyphenol + CO2 in the mitochondrion. 3-Decaprenyl-4-Hydroxy-5-Methoxybenzoate Decarboxylation, no gene assigned.
- 2-Decaprenyl-6-methoxyphenol + Oxygen => "2-Decaprenyl-6-methoxy-1,4-benzoquinone" + H2O in the mitochondrion. Ubiquinone Biosynthesis Monooxgenase Coq6, encoded by 51004 or 51004.
- "2-Decaprenyl-6-methoxy-1,4-benzoquinone" + S-Adenosylmethionine => "2-Decaprenyl-6-methoxy-3-methyl-1,4-benzoquinone" + S-Adenosylhomocysteine + Hydrogen Ion in the mitochondrion. Ubiquinone Biosynthesis Methyltransferase Coq5, no gene assigned.
- "2-Decaprenyl-6-methoxy-3-methyl-1,4-benzoquinone" + Hydrogen Ion + NADPH + Oxygen => "2-Decaprenyl-5-Hydroxy-6-Methoxy-3-Methyl-1,4-Benzoquinone" + H2O + NADP in the mitochondrion. Ubiquinone Biosynthesis Coq7, encoded by 10229.
- "2-Decaprenyl-5-Hydroxy-6-Methoxy-3-Methyl-1,4-Benzoquinone" + S-Adenosylmethionine => S-Adenosylhomocysteine + Hydrogen Ion + Ubiquinone-1 in the mitochondrion. Methyltransferase Coq3, encoded by 51805.
- 3-Decaprenyl-4-Hydroxybenzoate + Hydrogen Ion + NADPH + Oxygen => "3,4-dihydroxy-5-all-trans-decaprenylbenzoate" + H2O + NADP in the mitochondrion. Hydroxylation of 3-Decaprenyl-4-Hydroxybenzoate (NADPH), no gene assigned.
- L-2-Amino-3-oxobutanoic acid + Hydrogen Ion => Aminoacetone + CO2 in the mitochondrion. "L-2-Amino-3-Oxobutanoate Decarboxylation, Mitochondrial (Spontaneous)", no gene assigned.
- Cytidine triphosphate + Hydrogen Ion + Phosphatidate => Cytidine-5'-Diphosphate-Diacylglycerol + Pyrophosphate in the mitochondrion. Phosphatidate Cytidylyltransferase, encoded by 1040 or 8760.
- Cytidine-5'-Diphosphate-Diacylglycerol + Glycerol 3-phosphate => Cytidine monophosphate + Hydrogen Ion + Phosphatidyl Glycerol Phosphate in the mitochondrion. CDP-Diacylglycerol-Glycerol-3-Phosphate 3-Phosphatidyltransferase, encoded by 9489.
- ATP + Cytidine monophosphate <=> ADP + CDP in the mitochondrion. "Cytidylate Kinase (CMP), Mitochondrial", encoded by 129607.
- ATP + CDP <=> ADP + Cytidine triphosphate in the mitochondrion. "Nucleoside-Diphosphate Kinase (ATP:CDP), Mitochondrial", encoded by 4833 or 10201.
- ATP + Deoxycytidine <=> ADP + dCMP + Hydrogen Ion in the mitochondrion. "Deoxycytidine Kinase, Mitochondrial (ATP)", no gene assigned.
- L-Glutamic gamma-semialdehyde <=> 1-Pyrroline-5-Carboxylate + H2O + Hydrogen Ion in the mitochondrion. "L-Glutamate 5-Semialdehyde Dehydratase, Reversible, Mitochondrial", no gene assigned.
- 1-Pyrroline-5-Carboxylate + 2 H2O + NAD => L-Glutamic acid + Hydrogen Ion + NADH in the mitochondrion. "1-Pyrroline-5-Carboxylate Dehydrogenase, Mitochondrial", encoded by 8659 or 8659.
- Oxoglutaric acid + L-Aspartic acid <=> L-Glutamic acid + Oxalacetic acid in the mitochondrion. Aspartate Transaminase, encoded by 2806.
- ATP + L-Glutamic acid => ADP + L-Glutamic acid 5-phosphate in the mitochondrion. "Glutamate 5-Kinase, Mitochondrial", encoded by 5832.
- L-Glutamic acid 5-phosphate + Hydrogen Ion + NADPH => L-Glutamic gamma-semialdehyde + NADP + Phosphate in the mitochondrion. "Glutamate-5-Semialdehyde Dehydrogenase, Mitochondrial", encoded by 5832.
- Oxoglutaric acid + Ornithine <=> L-Glutamic gamma-semialdehyde + L-Glutamic acid in the mitochondrion. "Ornithine Transaminase Reversible, Mitochondrial", encoded by 4942.
- L-Glutamic gamma-semialdehyde + H2O + NAD <=> L-Glutamic acid + 2 Hydrogen Ion + NADH in the mitochondrion. L-Glutamate 5-Semialdehyde:NAD+ Oxidoreductase, encoded by 8659.
- L-Glutamic acid + H2O + NAD <=> Oxoglutaric acid + Hydrogen Ion + NADH + Ammonia in the mitochondrion. "Glutamate Dehydrogenase (NAD), Mitochondrial", encoded by 2747 or 2746.
- Oxoglutaric acid + CoA + NAD => CO2 + NADH + Succinyl-CoA in the mitochondrion. 2-Oxoglutarate Dehydrogenase, encoded by (4967 and 1738 and 8050 and 1743) or (4967 and 1738 and 8050 and 1743).
- R-Methylmalonyl-CoA <=> Succinyl-CoA in the mitochondrion. Methylmalonyl Coenzyme A Mutase, encoded by 4594.
- Acetoacetic acid + Succinyl-CoA => Acetoacetyl-CoA + Succinic acid in the mitochondrion. 3-Oxoacid Coa-Transferase, encoded by 5019 or 64064.
- FAD + Succinic acid <=> FADH + Fumaric acid in the mitochondrion. Succinate Dehydrogenase, encoded by 6389 and 6392 and 6391 and 6390.
- "Cis,Cis-Myristo-5,8-Dienoyl Coenzyme A" + FAD <=> "Trans-2-Cis,Cis-5,8-Tetradecatrienoyl Coenzyme A" + FADH in the mitochondrion. RE1518M, encoded by 33 or 51.
- FADH + Ubiquinone-1 => FAD + QH2 in the mitochondrion. Complex Ii Reaction for Respiratory Chain, encoded by (2110 and 2109 and 2108) or (2109 and 2108).
- Fumaric acid + H2O <=> L-Malic acid in the mitochondrion. "Fumarase, Mitochondrial", encoded by 2271.
- L-Malic acid + NAD <=> Hydrogen Ion + NADH + Oxalacetic acid in the mitochondrion. "Malate Dehydrogenase, Mitochondrial", encoded by 4191 or 4190.
- L-Glutamic acid + H2O + NADP <=> Oxoglutaric acid + Hydrogen Ion + NADPH + Ammonia in the mitochondrion. "Glutamate Dehydrogenase (NADP), Mitochondrial", encoded by 2747 or 2746.
- Isocitric acid + NADP <=> Oxoglutaric acid + CO2 + NADPH in the mitochondrion. Isocitrate Dehydrogenase (NADP+), encoded by 3418.
- Oxoglutaric acid + L-Isoleucine <=> 3-Methyl-2-Oxovaleric Acid + L-Glutamic acid in the mitochondrion. "Isoleucine Transaminase, Mitochondrial", encoded by 587.
- 3-Methyl-2-Oxovaleric Acid + CoA + NAD => 2-Methylbutyryl-CoA + CO2 + NADH in the mitochondrion. 2-Oxoisovalerate Dehydrogenase (Acylating, encoded by (1629 and (594 and 593) and 1738) or (1629 and 1738 and (594 and 593)).
- 2-Methylbutyryl-CoA + FAD => Tiglyl-CoA + FADH in the mitochondrion. "Acyl Coenzyme A Dehydrogenase (2-Methylbutanoyl Coenzyme A), Mitochondrial", encoded by 36 or 34.
- Tiglyl-CoA + H2O <=> 2-Methyl-3-hydroxybutyryl-CoA in the mitochondrion. "2-Methylprop-2-Enoyl Coenzyme A (2-Methylbut-2-Enoyl Coenzyme A), Mitochondrial", encoded by 1892 or (3030 and 3032).
- 2-Methyl-3-hydroxybutyryl-CoA + NAD <=> 2-Methylacetoacetyl-CoA + Hydrogen Ion + NADH in the mitochondrion. "3-Hydroxyacyl Coenzyme A Dehydrogenase (2-Methylacetoacetyl Coenzyme A), Mitochondrial", encoded by 3028 or 1962 or 3033.
- (S)-3-Hydroxyisobutyric acid + NAD <=> 2-Methyl-3-oxopropanoic acid + Hydrogen Ion + NADH in the mitochondrion. "3-Hydroxyisobutyrate Dehydrogenase, Mitochondrial", encoded by 11112.
- 2-Methyl-3-oxopropanoic acid + CoA + NAD => Hydrogen Ion + R-Methylmalonyl-CoA + NADH in the mitochondrion. "Malonate-Semialdehyde Dehydrogenase (Acetylating), Mitochondrial", no gene assigned.
- H2O + "5,10-Methenyltetrahydrofolic acid" <=> 10-Formyltetrahydrofolate + Hydrogen Ion in the mitochondrion. "Methenyltetrahydrifikate Cyclohydrolase, Mitochondrial", encoded by 25902 or 10797.
- Cholesterol + Hydrogen Ion + NADPH + 2 Oxygen => 4-Methylpentanal + 2 H2O + NADP + Pregnenolone in the mitochondrion. "Cytochrome P450 11A1, Mitochondrial [Precursor]", encoded by 1583.
- Cortexolone + Hydrogen Ion + NADPH + Oxygen => Cortisol + H2O + NADP in the mitochondrion. Steroid 11-Beta-Hydroxylase, encoded by 1584.
- Deoxycorticosterone + Hydrogen Ion + NADPH + 2 Oxygen => Aldosterone + 2 H2O + NADP in the mitochondrion. Steroid 11-Beta-Hydroxylase, encoded by 1585.
- Cholesterol + Hydrogen Ion + NADPH + Oxygen => H2O + NADP + 27-Hydroxycholesterol in the mitochondrion. Cytochrome P450 27, encoded by 1593.
- 1-Pyrroline-5-Carboxylate + 2 Hydrogen Ion + NADPH => NADP + L-Proline in the mitochondrion. "Pyrroline-5-Carboxylate Reductase, Mitochondrial", encoded by 5831 or 5831.
- FAD + L-Proline => 1-Pyrroline-5-Carboxylate + FADH + Hydrogen Ion in the mitochondrion. "Proline Dehydrogenase, Mitochondrial", encoded by 5625.
- 2 Hydrogen Ion + 2 Superoxide => Hydrogen peroxide + Oxygen in the mitochondrion. Superoxide Dismutase, encoded by 6648.
- Isocitric acid + NAD <=> Oxalosuccinic acid + Hydrogen Ion + NADH in the mitochondrion. Ec:1.1.1.42, encoded by (3421 and 3420 and 3419) or 3417 or 3418.
- L-Carnitine + Hydrogen Ion + Malonyl-CoA <=> Malonylcarnitine + CoA in the mitochondrion. Palmitoyl Coenzyme A:L-Carnitine O-Palmitoyltransferase, encoded by 1374 and 1376.
- 2-Amino-3-Oxoadipate + Hydrogen Ion <=> 5-Aminolevulinic acid + CO2 in the mitochondrion. Succinyl Coenzyme A:Glycine C-Succinyl-Transferase (Decarboxylating), encoded by 211 or 212.
- H2O + Methylmalonyl-CoA <=> Methylmalonic acid + CoA + Hydrogen Ion in the mitochondrion. (S)-Methylmalonyl Coenzyme A Hydrolase, no gene assigned.
- 2-Methyl-3-oxopropanoic acid + H2O + NAD <=> Methylmalonic acid + 2 Hydrogen Ion + NADH in the mitochondrion. "(S)-Methylmalonate Semialdehyde:NAD+ Oxidoreductase Valine, Leucine And Isoleucine Degradation", encoded by 224 or 217 or 219 or 223 or 501.
- Hydrogen Ion + trans-2-Hexenoyl-CoA + NADPH <=> Hexanoyl-CoA + NADP in the mitochondrion. Trans-Hex-2-Enoyl Coenzyme A Reductase, encoded by 55825 or 51102.
- CoA + FAD + H2O + Hexanoyl-CoA + NAD => Acetyl-CoA + Butyryl-CoA + FADH + Hydrogen Ion + NADH in the mitochondrion. "Fatty Acid Beta Oxidation (C6->C4), Mitochondrial", encoded by 34 and 1892 and 3033 and 10449.
- Acetyl-CoA + ATP + Hydrogen carbonate => ADP + Hydrogen Ion + Malonyl-CoA + Phosphate in the mitochondrion. "Acetyl Coenzyme A Carboxylase, Beta Isoform", encoded by 32.